Transport, extracellular in Mycobacterium fortuitum subsp. fortuitum DSM 46621 (part 2 of 2)
Subsystem of AGORA 1.03 Mycobacterium fortuitum subsp. fortuitum DSM 46621, a genome-scale metabolic model of Mycobacterium fortuitum subsp. fortuitum DSM 46621. It holds 172 reactions and 112 genes.

88. Glycine Reversible Transport via Proton Symport (GLYt2r)
   Glycine [extracellular space] + H+ [extracellular space] <-> Glycine [cytosol] + H+ [cytosol]
   Genes: g.25575.CDS.516

89. glutathione transport (GTHRDt2)
   Reduced glutathione [extracellular space] -> Reduced glutathione [cytosol]

90. guanine transport in via proton symport (GUAt2)
   Guanine [extracellular space] + H+ [extracellular space] -> Guanine [cytosol] + H+ [cytosol]

91. H2O Transport via Diffusion (H2Ot)
   H2O [extracellular space] <-> H2O [cytosol]
   Genes: unknown gene

92. h2s transport (diffusion) (H2St)
   Hydrogen sulfide [extracellular space] <-> Hydrogen sulfide [cytosol]

93. Heme transport via ABC system (HEMEti), EC 3.6.3.41
   ATP [cytosol] + H2O [cytosol] + Protoheme [extracellular space] -> ADP [cytosol] + H+ [cytosol] + Protoheme [cytosol] + phosphate [cytosol]

94. hexanesulfonate transport via ABC system (HEXSabc)
   ATP [cytosol] + H2O [cytosol] + hexanesulfonate [extracellular space] -> ADP [cytosol] + H+ [cytosol] + hexanesulfonate [cytosol] + phosphate [cytosol]
   Genes: (g.25575.CDS.4229 or g.25575.CDS.5169) and (g.25575.CDS.4890 or g.25575.CDS.5299 or g.25575.CDS.3357) and g.25575.CDS.4605

95. Mercury (Hg+2) ABC transporter (HG2abc)
   ATP [cytosol] + H2O [cytosol] + Hg2+ [cytosol] -> ADP [cytosol] + H+ [cytosol] + Hg2+ [extracellular space] + phosphate [cytosol]
   Genes: g.25575.CDS.5982 or g.25575.CDS.277 or g.25575.CDS.683 or g.25575.CDS.442 or g.25575.CDS.4807

96. Histamine transport out via proton symport (HISTAt2)
   H+ [cytosol] + histamium [cytosol] -> H+ [extracellular space] + histamium [extracellular space]

97. L-histidine reversible transport via proton symport (HISt2r)
   H+ [extracellular space] + L-histidine [extracellular space] <-> H+ [cytosol] + L-histidine [cytosol]

98. 3- (3-Hydroxyphenyl)Propionate Transport via Proton Symport, Reversible into Caco 2 Cells (HPPPNte)
   3-(3-hydroxy-phenyl)propionate [extracellular space] + H+ [extracellular space] <-> 3-(3-hydroxy-phenyl)propionate [cytosol] + H+ [cytosol]

99. Hypoxanthine Transport (HYXNt)
   Hypoxanthine [extracellular space] <-> Hypoxanthine [cytosol]
   Genes: g.25575.CDS.4010

100. L-isoleucine transport via ABC system (ILEabc)
   ATP [cytosol] + H2O [cytosol] + L-isoleucine [extracellular space] -> ADP [cytosol] + H+ [cytosol] + L-isoleucine [cytosol] + phosphate [cytosol]
   Genes: g.25575.CDS.5528 or g.25575.CDS.5021 or g.25575.CDS.5288 or g.25575.CDS.5647 or g.25575.CDS.5391

101. L-isoleucine reversible transport via proton symport (ILEt2r)
   H+ [extracellular space] + L-isoleucine [extracellular space] <-> H+ [cytosol] + L-isoleucine [cytosol]
   Genes: g.25575.CDS.4972

102. Indole-3-acetate transport in via proton symport reversible (IND3ACt2r)
   H+ [extracellular space] + indole-3-acetate [extracellular space] <-> H+ [cytosol] + indole-3-acetate [cytosol]

103. isethionate transport via ABC system (ISETACabc)
   ATP [cytosol] + H2O [cytosol] + Isethionic acid [extracellular space] -> ADP [cytosol] + H+ [cytosol] + Isethionic acid [cytosol] + phosphate [cytosol]
   Genes: (g.25575.CDS.5169 or g.25575.CDS.4229) and g.25575.CDS.4605 and (g.25575.CDS.3357 or g.25575.CDS.4890 or g.25575.CDS.5299)

104. L-cysteate transport via ABC system (LCYSTabc)
   L-cysteate(1-) [extracellular space] + ATP [cytosol] + H2O [cytosol] -> L-cysteate(1-) [cytosol] + ADP [cytosol] + H+ [cytosol] + phosphate [cytosol]
   Genes: (g.25575.CDS.4229 or g.25575.CDS.5169) and (g.25575.CDS.3357 or g.25575.CDS.4890 or g.25575.CDS.5299) and g.25575.CDS.4605

105. L-leucine transport via ABC system (LEUabc)
   ATP [cytosol] + H2O [cytosol] + L-leucine [extracellular space] -> ADP [cytosol] + H+ [cytosol] + L-leucine [cytosol] + phosphate [cytosol]
   Genes: g.25575.CDS.5528 or g.25575.CDS.5021 or g.25575.CDS.5288 or g.25575.CDS.5647 or g.25575.CDS.5391

106. L-leucine reversible transport via proton symport (LEUt2r)
   H+ [extracellular space] + L-leucine [extracellular space] <-> H+ [cytosol] + L-leucine [cytosol]
   Genes: g.25575.CDS.4972

107. L-lysine transport out via proton antiport reversible (LYSt3r)
   H+ [extracellular space] + L-lysinium(1+) [cytosol] <-> H+ [cytosol] + L-lysinium(1+) [extracellular space]
   Genes: g.25575.CDS.4008

108. maltohexaose transport via ABC system (MALTHXabc)
   ATP [cytosol] + H2O [cytosol] + Maltohexaose [extracellular space] -> ADP [cytosol] + H+ [cytosol] + Maltohexaose [cytosol] + phosphate [cytosol]
   Genes: g.25575.CDS.4967 or g.25575.CDS.4377

109. Maltotriose transport via ABC system (MALTTRabc), EC 3.6.3
   ATP [cytosol] + H2O [cytosol] + maltotriose [extracellular space] -> ADP [cytosol] + H+ [cytosol] + maltotriose [cytosol] + phosphate [cytosol]
   Genes: unknown gene and g.25575.CDS.4377 and g.25575.CDS.4967 and unknown gene

110. maltose transport via ABC system (MALTabc), EC 3.6.3.19
   ATP [cytosol] + H2O [cytosol] + Maltose [extracellular space] -> ADP [cytosol] + H+ [cytosol] + Maltose [cytosol] + phosphate [cytosol]
   Genes: (g.25575.CDS.170 and unknown genes or (g.25575.CDS.4967 and unknown gene and g.25575.CDS.4377)

111. maltose transport via PEP:Pyr PTS (MALTpts)
   Maltose [extracellular space] + Phosphoenolpyruvate [cytosol] -> Maltose 6-phosphate [cytosol] + pyruvate [cytosol]
   Genes: g.25575.CDS.2200 and unknown gene and g.25575.CDS.2534 and unknown gene

112. D-mannose transport via PEP:Pyr PTS (MANpts)
   D-Mannose [extracellular space] + Phosphoenolpyruvate [cytosol] -> D-Mannose 6-phosphate [cytosol] + pyruvate [cytosol]
   Genes: unknown gene and g.25575.CDS.2200 and unknown gene and g.25575.CDS.2534 and unknown gene

113. D-mannose transport in via proton symport reversible (MANt2r)
   H+ [extracellular space] + D-Mannose [extracellular space] <-> H+ [cytosol] + D-Mannose [cytosol]
   Genes: g.25575.CDS.421

114. L-methionyl-L-alanine transport via ABC system (METALAabc)
   ATP [cytosol] + H2O [cytosol] + L-methionyl-L-alanine [extracellular space] -> ADP [cytosol] + H+ [cytosol] + L-methionyl-L-alanine [cytosol] + phosphate [cytosol]
   Genes: g.25575.CDS.4468 or g.25575.CDS.463 or g.25575.CDS.4149

115. L-methionine-S-oxide reductase, reversible (METSOXR1r)
   L-Methionine Sulfoxide + Reduced thioredoxin <-> H2O + L-methionine + Oxidized thioredoxin  (cytosol)
   Genes: g.25575.CDS.5458

116. L-methionine reversible transport via proton symport (METt2r)
   H+ [extracellular space] + L-methionine [extracellular space] <-> H+ [cytosol] + L-methionine [cytosol]

117. mannitol transport via PEP:Pyr PTS (MNLpts)
   D-Mannitol [extracellular space] + Phosphoenolpyruvate [cytosol] -> D-Mannitol 1-phosphate [cytosol] + pyruvate [cytosol]
   Genes: unknown gene and g.25575.CDS.2200 and unknown gene and g.25575.CDS.2534 and unknown gene

118. manganese transport in via proton symport (MNt2)
   H+ [extracellular space] + Mn2+ [extracellular space] -> H+ [cytosol] + Mn2+ [cytosol]
   Genes: g.25575.CDS.3838 or g.25575.CDS.206

119. MOPS transport via ABC system (MOPSabc)
   ATP [cytosol] + H2O [cytosol] + 3-(n-Morpholino)Propanesulfonic Acid [extracellular space] -> ADP [cytosol] + H+ [cytosol] + 3-(n-Morpholino)Propanesulfonic Acid [cytosol] + phosphate [cytosol]
   Genes: (g.25575.CDS.5169 or g.25575.CDS.4229) and (g.25575.CDS.5299 or g.25575.CDS.4890 or g.25575.CDS.3357) and g.25575.CDS.4605

120. methanesulfonate transport via ABC system (periplasm) (MSO3abc)
   ATP [cytosol] + H2O [cytosol] + methanesulfonate [extracellular space] -> ADP [cytosol] + H+ [cytosol] + methanesulfonate [cytosol] + phosphate [cytosol]
   Genes: (g.25575.CDS.5169 or g.25575.CDS.4229) and g.25575.CDS.4605 and (g.25575.CDS.3357 or g.25575.CDS.4890 or g.25575.CDS.5299)

121. Nicotinic acid transport by proton symport reversible (NACt2r)
   H+ [cytosol] + Nicotinate [cytosol] <-> H+ [extracellular space] + Nicotinate [extracellular space]

122. Sodium Proton Antiporter (H:Na Is 1:1) (NAt3_1)
   H+ [extracellular space] + Sodium [cytosol] <-> H+ [cytosol] + Sodium [extracellular space]
   Genes: g.25575.CDS.2858 or (g.25575.CDS.3797 or g.25575.CDS.2568 or g.25575.CDS.329) or (unknown gene and (g.25575.CDS.329 or g.25575.CDS.2568 or g.25575.CDS.3797))

123. Transport of Ammonium ion (NH4tb)
   Ammonium [extracellular space] <-> Ammonium [cytosol]
   Genes: g.25575.CDS.5598 or g.25575.CDS.2227 or g.25575.CDS.635

124. nickel transport via ABC system (NIabc), EC 3.6.3.24
   ATP [cytosol] + H2O [cytosol] + nickel [extracellular space] -> ADP [cytosol] + H+ [cytosol] + nickel [cytosol] + phosphate [cytosol]
   Genes: g.25575.CDS.3915

125. NMN permease (NMNP)
   NMN [extracellular space] -> NMN [cytosol]
   Genes: g.25575.CDS.4980 or g.25575.CDS.4461

126. nitrite transport in via proton symport, reversible (NO2t2r)
   H+ [extracellular space] + Nitrite [extracellular space] <-> H+ [cytosol] + Nitrite [cytosol]
   Genes: g.25575.CDS.3596 or g.25575.CDS.2168 or g.25575.CDS.1517

127. nitrate transport in via proton symport (NO3t2)
   H+ [extracellular space] + Nitrate [extracellular space] -> H+ [cytosol] + Nitrate [cytosol]
   Genes: g.25575.CDS.3596 or g.25575.CDS.2168 or g.25575.CDS.1517

128. O2 Transport (Diffusion) (O2t)
   O2 [extracellular space] <-> O2 [cytosol]
   Genes: unknown gene

129. Octadecanoate transport via proton symport (OCDCAt2)
   H+ [extracellular space] + octadecanoate (n-C18:0) [extracellular space] -> H+ [cytosol] + octadecanoate (n-C18:0) [cytosol]
   Genes: unknown gene

130. Lead (Pb+2) ABC transporter (PBt)
   ATP [cytosol] + H2O [cytosol] + Lead [cytosol] -> ADP [cytosol] + H+ [cytosol] + Lead [extracellular space] + phosphate [cytosol]
   Genes: g.25575.CDS.5982 or g.25575.CDS.277 or g.25575.CDS.683 or g.25575.CDS.442 or g.25575.CDS.4807

131. L-phenylalanine reversible transport via proton symport (PHEt2r)
   H+ [extracellular space] + L-phenylalanine [extracellular space] <-> H+ [cytosol] + L-phenylalanine [cytosol]
   Genes: g.25575.CDS.5531 and unknown gene

132. phosphate transport via ABC system (PIabc), EC 3.6.3.27
   ATP [cytosol] + H2O [cytosol] + phosphate [extracellular space] -> ADP [cytosol] + H+ [cytosol] + 2 phosphate [cytosol]
   Genes: g.25575.CDS.3629 and g.25575.CDS.3285 and g.25575.CDS.3700 and g.25575.CDS.3748

133. Transport of Orthophosphate (PIt6b)
   H+ [extracellular space] + phosphate [extracellular space] <-> H+ [cytosol] + phosphate [cytosol]
   Genes: g.25575.CDS.5551 or g.25575.CDS.5666

134. Diphosphate export via proton symport (PPIt2e)
   H+ [cytosol] + Diphosphate [cytosol] -> H+ [extracellular space] + Diphosphate [extracellular space]
   Genes: g.25575.CDS.5666 or g.25575.CDS.5551

135. L-proline transport via ABC system (PROabc)
   ATP [cytosol] + H2O [cytosol] + L-proline [extracellular space] -> ADP [cytosol] + H+ [cytosol] + phosphate [cytosol] + L-proline [cytosol]
   Genes: g.25575.CDS.3081 or g.25575.CDS.5081

136. L-Proline Reversible Transport via Proton Symport (PROt2r)
   H+ [extracellular space] + L-proline [extracellular space] <-> H+ [cytosol] + L-proline [cytosol]

137. Putrescine-ABC transport (PTRCabc), EC 3.6.3.31
   ATP [cytosol] + H2O [cytosol] + Putrescine [extracellular space] -> ADP [cytosol] + H+ [cytosol] + phosphate [cytosol] + Putrescine [cytosol]
   Genes: g.25575.CDS.2944 and unknown gene and g.25575.CDS.2306 and g.25575.CDS.3889 and g.25575.CDS.3814 and g.25575.CDS.3520 and g.25575.CDS.2753

138. Pyridoxamine transport via ECF transporter (PYDAMabc)
   ATP [cytosol] + H2O [cytosol] + Pyridoxamine [extracellular space] -> ADP [cytosol] + H+ [cytosol] + phosphate [cytosol] + Pyridoxamine [cytosol]

139. Pyridoxine transport via ECF transporter (PYDXNabc)
   ATP [cytosol] + H2O [cytosol] + Pyridoxine [extracellular space] -> ADP [cytosol] + H+ [cytosol] + phosphate [cytosol] + Pyridoxine [cytosol]

140. Pyridoxal transport via ECF transporter (PYDXabc)
   ATP [cytosol] + H2O [cytosol] + Pyridoxal [extracellular space] -> ADP [cytosol] + H+ [cytosol] + phosphate [cytosol] + Pyridoxal [cytosol]

141. salicin transport via PEP:Pyr PTS (SALCpts)
   Phosphoenolpyruvate [cytosol] + Salicin [extracellular space] -> pyruvate [cytosol] + Salicin 6-phosphate [cytosol]
   Genes: unknown gene and g.25575.CDS.2534 and g.25575.CDS.2200 and unknown genes

142. D sorbitol transport via PEPPyr PTS (SBTpts)
   Phosphoenolpyruvate [cytosol] + D-glucitol [extracellular space] -> pyruvate [cytosol] + D-Sorbitol 6-phosphate [cytosol]
   Genes: g.25575.CDS.2200 and g.25575.CDS.2534 and unknown genes

143. L-serine reversible transport via proton symport (SERt2r)
   H+ [extracellular space] + L-serine [extracellular space] <-> H+ [cytosol] + L-serine [cytosol]
   Genes: g.25575.CDS.516

144. sulfate transport in via proton symport (SO4t2)
   H+ [extracellular space] + sulfate [extracellular space] <-> H+ [cytosol] + sulfate [cytosol]
   Genes: g.25575.CDS.2052 or g.25575.CDS.3664

145. spermidine transport via ABC system (SPMDabc), EC 3.6.3.31
   ATP [cytosol] + H2O [cytosol] + Spermidine [extracellular space] -> ADP [cytosol] + H+ [cytosol] + phosphate [cytosol] + Spermidine [cytosol]
   Genes: g.25575.CDS.2306 and unknown gene and g.25575.CDS.2944 and g.25575.CDS.3889 and g.25575.CDS.3520 and g.25575.CDS.3814 and g.25575.CDS.2753

146. Dopamine transport out via proton symport (SRTNt2)
   H+ [cytosol] + serotonin(1+) [cytosol] -> H+ [extracellular space] + serotonin(1+) [extracellular space]

147. succinate transport via proton symport (SUCCt2r)
   H+ [extracellular space] + Succinate [extracellular space] <-> H+ [cytosol] + Succinate [cytosol]

148. sucrose transport via PEP:Pyr PTS (SUCpts)
   Phosphoenolpyruvate [cytosol] + Sucrose [extracellular space] -> pyruvate [cytosol] + Sucrose 6-phosphate [cytosol]
   Genes: unknown genes and g.25575.CDS.2534 and g.25575.CDS.2200

149. sulfoacetate transport via ABC system (SULFACabc)
   ATP [cytosol] + H2O [cytosol] + sulfoacetate [extracellular space] -> ADP [cytosol] + H+ [cytosol] + phosphate [cytosol] + sulfoacetate [cytosol]
   Genes: (g.25575.CDS.5299 or g.25575.CDS.4890 or g.25575.CDS.3357) and g.25575.CDS.4605 and (g.25575.CDS.5169 or g.25575.CDS.4229)

150. sulfate transport via ABC system (SULabc), EC 3.6.3.25
   ATP [cytosol] + H2O [cytosol] + sulfate [extracellular space] -> ADP [cytosol] + H+ [cytosol] + phosphate [cytosol] + sulfate [cytosol]
   Genes: g.25575.CDS.2360 or (g.25575.CDS.598 and (g.25575.CDS.151 or g.25575.CDS.4826 or g.25575.CDS.4701) and g.25575.CDS.3548 and g.25575.CDS.255)

151. taurine transport via ABC system (TAURabc), EC 3.6.3.36
   ATP [cytosol] + H2O [cytosol] + Taurine [extracellular space] -> ADP [cytosol] + H+ [cytosol] + phosphate [cytosol] + Taurine [cytosol]
   Genes: ((g.25575.CDS.5299 or g.25575.CDS.4890 or g.25575.CDS.3357) and g.25575.CDS.4605 and (g.25575.CDS.5169 or g.25575.CDS.4229)) or g.25575.CDS.3101 or g.25575.CDS.1641 or g.25575.CDS.3222

152. thiamine transport via ABC system (THMabc)
   ATP [cytosol] + H2O [cytosol] + Thiamin [extracellular space] -> ADP [cytosol] + H+ [cytosol] + phosphate [cytosol] + Thiamin [cytosol]
   Genes: unknown genes and g.25575.CDS.4995) or (unknown gene and g.25575.CDS.4585 and g.25575.CDS.4447)

153. Thiamine Transport in via Proton Antiport (THMt3)
   H+ [cytosol] + Thiamin [extracellular space] <-> H+ [extracellular space] + Thiamin [cytosol]
   Genes: g.25575.CDS.3221 or g.25575.CDS.2086 or g.25575.CDS.77

154. L-threonine reversible transport via proton symport (THRt2r)
   H+ [extracellular space] + L-threonine [extracellular space] <-> H+ [cytosol] + L-threonine [cytosol]

155. trehalose transport via PEP:Pyr PTS (TREpts), EC 2.7.1.69
   Phosphoenolpyruvate [cytosol] + Trehalose [extracellular space] -> pyruvate [cytosol] + alpha,alpha-Trehalose 6-phosphate [cytosol]
   Genes: g.25575.CDS.2534 and unknown gene and g.25575.CDS.2200 and unknown gene

156. L-tryptophan reversible transport via proton symport (TRPt2r)
   H+ [extracellular space] + L-tryptophan [extracellular space] <-> H+ [cytosol] + L-tryptophan [cytosol]
   Genes: g.25575.CDS.5531

157. Tryptamine transport out via proton symport (TRYPTAt2)
   H+ [cytosol] + tryptaminium [cytosol] -> H+ [extracellular space] + tryptaminium [extracellular space]

158. thiosulfate transport via ABC system (TSULabc), EC 3.6.3.25
   ATP [cytosol] + H2O [cytosol] + thiosulfate(2-) [extracellular space] -> ADP [cytosol] + H+ [cytosol] + phosphate [cytosol] + thiosulfate(2-) [cytosol]
   Genes: g.25575.CDS.3548 or (g.25575.CDS.4826 or g.25575.CDS.151 or g.25575.CDS.4701)

159. Tyramine transport in via proton symport reversible (TYMt2r)
   H+ [extracellular space] + tyraminium [extracellular space] <-> H+ [cytosol] + tyraminium [cytosol]

160. L-tyrosine reversible transport via proton symport (TYRt2r)
   H+ [extracellular space] + L-tyrosine [extracellular space] <-> H+ [cytosol] + L-tyrosine [cytosol]
   Genes: g.25575.CDS.5531

161. uracil transport in via proton symport reversible (URAt2r)
   H+ [extracellular space] + uracil [extracellular space] <-> H+ [cytosol] + uracil [cytosol]
   Genes: (g.25575.CDS.3221 or g.25575.CDS.2086 or g.25575.CDS.77) or g.25575.CDS.1993

162. Urea Transport via Facilitate Diffusion (UREAt)
   Urea [extracellular space] <-> Urea [cytosol]
   Genes: g.25575.CDS.4090

163. L-valine transport via ABC system (VALabc)
   ATP [cytosol] + H2O [cytosol] + L-valine [extracellular space] -> ADP [cytosol] + H+ [cytosol] + phosphate [cytosol] + L-valine [cytosol]
   Genes: g.25575.CDS.5528 or g.25575.CDS.5021 or g.25575.CDS.5288 or g.25575.CDS.5647 or g.25575.CDS.5391

164. L-valine reversible transport via proton symport (VALt2r)
   H+ [extracellular space] + L-valine [extracellular space] <-> H+ [cytosol] + L-valine [cytosol]
   Genes: g.25575.CDS.4972

165. Major Facilitator(MFS) TCDB:2.A.1.14.6 (r2137)
   Chloride [extracellular space] <-> Chloride [cytosol]
   Genes: g.25575.CDS.1124

166. Copper transport via ABC system (Cuabc), EC 3.6.3.4
   ATP [cytosol] + Cu2+ [extracellular space] + H2O [cytosol] -> ADP [cytosol] + Cu2+ [cytosol] + H+ [cytosol] + phosphate [cytosol]
   Genes: g.25575.CDS.683 or g.25575.CDS.277 or g.25575.CDS.5982 or g.25575.CDS.442 or g.25575.CDS.4807

167. Copper export via ATPase (Cut1), EC 3.6.3, 3.6.3.4
   ATP [cytosol] + Cu2+ [cytosol] + H2O [cytosol] -> ADP [cytosol] + Cu2+ [extracellular space] + H+ [cytosol] + phosphate [cytosol]
   Genes: g.25575.CDS.442 or g.25575.CDS.4807 or g.25575.CDS.683 or g.25575.CDS.277 or g.25575.CDS.5982

168. magnesium transport via ABC system (MG2abc), EC 3.6.3.2
   ATP [cytosol] + H2O [cytosol] + magnesium [extracellular space] -> ADP [cytosol] + H+ [cytosol] + magnesium [cytosol] + phosphate [cytosol]
   Genes: unknown gene

169. magnesium transport in/out via permease (no H+) (MGt5)
   magnesium [cytosol] <-> magnesium [extracellular space]
   Genes: g.25575.CDS.4077 or g.25575.CDS.1623

170. propionate transporter, irreversible (PPAt2)
   propionate [cytosol] -> propionate [extracellular space]

171. propionate transport in via proton symport irreversible (PPAt2i)
   H+ [extracellular space] + propionate [extracellular space] -> H+ [cytosol] + propionate [cytosol]

172. Propionate transport via proton symport reversible (PPAt2r)
   H+ [cytosol] + propionate [cytosol] <-> H+ [extracellular space] + propionate [extracellular space]